AGORA2 Pseudomonas aeruginosa PA21 ST175: CoA synthesis
Organism: Pseudomonas aeruginosa PA21 ST175
13 reactions and 13 genes.
Reactions are grouped by the subsystem they have in other AGORA2 strains.

- ATP + pantetheine <-> ADP + H+ + Pantetheine 4-phosphate in the cytoplasm. ATP:Pantothenate 4-Phosphotransferase (EC 2.7.1.33), encoded by 1285581.3.6474_9.peg. MetaNetX MNXR5843.
- ATP + H+ + Pantetheine 4-phosphate -> Dephospho-CoA + Diphosphate in the cytoplasm. Phosphopantetheine Adenylyltransferase (Ec 2.7.7.3), encoded by 1285581.3.2639_15.peg. MetaNetX MNXR4514.
- ATP + Dephospho-CoA -> ADP + CoA + H+ in the cytoplasm. Dephospho Coenzyme A Kinase (EC 2.7.1.24), encoded by 1285581.3.2310_12.peg. Rhea 18248; KEGG R00130; MetaNetX MNXR97762.
- 2-Dehydropantoate <-> 3-methyl-2-oxobutanoate + formaldehyde in the cytoplasm. 2 dehydropantoate formaldehyde lyase 3 methyl 2 oxobutanoate forming, encoded by H123_RS22960. MetaNetX MNXR7147.
- 3-methyl-2-oxobutanoate + H2O + 5,10-Methylenetetrahydrofolate -> 2-Dehydropantoate + 5,6,7,8-Tetrahydrofolate in the cytoplasm. 3-methyl-2-oxobutanoate hydroxymethyltransferase (EC 2.1.2.11), encoded by 1285581.3.1499.peg or 1285581.3.4798.peg. MetaNetX MNXR3626.
- 2-Dehydropantoate + H+ + NADPH -> NADP+ + (R)-Pantoate in the cytoplasm. 2-dehydropantoate 2-reductase (EC 1.1.1.169), encoded by 1285581.3.1655.peg or 1285581.3.2448.peg.
- beta-alanine + ATP + (R)-Pantoate -> AMP + H+ + (R)-Pantothenate + Diphosphate in the cytoplasm. pantothenate synthase (EC 6.3.2.1), encoded by 1285581.3.4797.peg. MetaNetX MNXR4088.
- ATP + (R)-Pantothenate -> D-4-Phosphopantothenate + ADP + H+ in the cytoplasm. Pantothenate Kinase (EC 2.7.1.33), encoded by 1285581.3.6474_9.peg. Rhea 16376; KEGG R03018; MetaNetX MNXR103050.
- D-4-Phosphopantothenate + ATP + L-cysteine -> N-((R)-4-Phosphopantothenoyl)-L-cysteine + AMP + H+ + Diphosphate in the cytoplasm. Phosphopantothenate-Cysteine Ligase (EC 6.3.2.-, 6.3.2.5), encoded by H123_RS26755. Rhea 25159; KEGG R04230; MetaNetX MNXR103120.
- N-((R)-4-Phosphopantothenoyl)-L-cysteine + H+ -> CO2 + Pantetheine 4-phosphate in the cytoplasm. Phosphopantothenoylcysteine Decarboxylase (EC 4.1.1.36), encoded by 1285581.3.5440.peg. Rhea 16796; KEGG R03269; MetaNetX MNXR103098.
- D-4-Phosphopantothenate + CTP + L-cysteine -> N-((R)-4-Phosphopantothenoyl)-L-cysteine + CMP + H+ + Diphosphate in the cytoplasm. (R)-4-Phosphopantothenate:L-Cysteine Ligase Ec:6.3.2.5, encoded by 1285581.3.5440.peg. MetaNetX MNXR4400.
- apoprotein + CoA -> acyl carrier protein + H+ + adenosine 3,5-bismonophosphate(4-) in the cytoplasm. acyl-carrier protein synthase (EC 2.7.8.7), encoded by H123_RS02575. MetaNetX MNXR81542.
- acyl carrier protein + H2O -> apoprotein + H+ + Pantetheine 4-phosphate in the cytoplasm. [acyl-carrier-protein] phosphodiesterase (EC 3.1.4.14), encoded by H123_RS12320. MetaNetX MNXR81549.

Genes: H123_RS22960, H123_RS02575, H123_RS12320, 1285581.3.2310_12.peg, 1285581.3.1655.peg, 1285581.3.2448.peg, 1285581.3.1499.peg, 1285581.3.4798.peg, 1285581.3.4797.peg, 1285581.3.6474_9.peg, 1285581.3.5440.peg, H123_RS26755, 1285581.3.2639_15.peg